Cysteine Metabolism in Bifidobacterium bifidum NCIMB 41171
Subsystem of Bifidobacterium bifidum NCIMB 41171 (cgj-tang/MAMBO_MCMC_run), a genome-scale metabolic model of Bifidobacterium bifidum NCIMB 41171. It holds 4 reactions and 6 genes.
The model file names no subsystems; reactions are grouped by the subsystem or pathway that their identifiers have in BiGG, VMH, KEGG or MetaCyc, so a group may be only a fragment of its pathway.

1. alanyl aminopeptidase (cys-gly) (AMPTASECG), EC 3.4.11.1
   L-cysteinylglycine + H2O → L-cysteine + Glycine  (cytosol)
   Genes: 0000000.0.peg.1100 [g65] or 0000000.0.peg.1682 [g66] or 0000000.0.peg.628 [g67] or 0000000.0.peg.628 [g67]

2. Cysteine Desulfhydrase (CYSDS), EC 4.4.1.1
   L-cysteine + H2O → Hydrogen sulfide + Ammonium + pyruvate  (cytosol)
   Genes: 0000000.0.peg.1691 [g126] or 0000000.0.peg.795 [g127]

3. cysteine synthase (CYSS), EC 2.5.1.47
   O-Acetyl-L-serine + Hydrogen sulfide → acetate + L-cysteine + H+  (cytosol)
   Genes: 398513.5.peg.796 [g128]

4. 3',5'-bisphosphate nucleotidase (BPNT), EC 3.1.3.7
   H2O + adenosine 3',5'-bismonophosphate(4-) → AMP + phosphate  (cytosol)